Lipopolysaccharide biosynthesis in Roseomonas mucosa ATCC BAA-692
Subsystem of AGORA 1.03 Roseomonas mucosa ATCC BAA-692, a genome-scale metabolic model of Roseomonas mucosa ATCC BAA-692. It holds 30 reactions and 13 genes.

reaction | equation | compartment | EC | gene rule | PMID
3-deoxy-D-manno-octulosonic-acid 8-phosphate synthease, reversible | D-Arabinose 5-phosphate + Water + Phosphoenolpyruvate <=> 3-Deoxy-D-manno-octulosonate 8-phosphate + hydrogenphosphate | cytosol | - | g.242544.CDS.1327 | -
3-deoxy-manno-octulosonate-8-phosphatase | Water + 3-Deoxy-D-manno-octulosonate 8-phosphate => 3-Deoxy-D-manno-2-octulosonate + hydrogenphosphate | cytosol | 3.1.3.45 | unknown gene | -
3-deoxy-manno-octulosonate cytidylyltransferase | CTP + 3-Deoxy-D-manno-2-octulosonate => CMP-3-deoxy-D-manno-octulosonate + Diphosphate | cytosol | 2.7.7.38 | g.242544.CDS.3751 or (g.242544.CDS.2471 or g.242544.CDS.388) | -
3-deoxy-D-manno-octulosonic acid transferase | CMP-3-deoxy-D-manno-octulosonate + KDO-lipid IV(A) <=> CMP + proton + KDO(2)-lipid IV(A) | cytosol | - | g.242544.CDS.2332 | -
Endotoxin Synthesis (lauroyl transferase) | Dodecanoyl-ACP (n-C12:0ACP) + KDO(2)-lipid IV(A) => acyl carrier protein + KDO(2)-lipid IV(A) with laurate | cytosol | 2.3.1.241 | g.242544.CDS.3282 | -
Endotoxin Synthesis (myristoyl transferase) | KDO(2)-lipid IV(A) with laurate + Myristoyl-ACP (n-C14:0ACP) => acyl carrier protein + KDO(2)-lipid (A) | cytosol | 2.3.1.243 | unknown gene | -
heptosyltransferase I (LPS core synthesis) | ADP-L-glycero-D-manno-heptose + KDO(2)-lipid (A) => ADP + proton + heptosyl-kdo2-lipidA | cytosol | 2.4 | unknown gene | -
heptosyltransferase II (LPS core synthesis) | ADP-L-glycero-D-manno-heptose + heptosyl-kdo2-lipidA => ADP + proton + heptosyl-heptosyl-kdo2-lipidA | cytosol | 2 | g.242544.CDS.2140 or g.242544.CDS.824 | -
LPS heptose kinase I (LPS core synthesis) | ATP + heptosyl-heptosyl-kdo2-lipidA => ADP + proton + phospho-heptosyl-heptosyl-kdo2-lipidA | cytosol | - | unknown gene | -
heptosyltransferase III (LPS core synthesis) | ADP-L-glycero-D-manno-heptose + phospho-heptosyl-heptosyl-kdo2-lipidA => ADP + proton + heptosyl-phospho-heptosyl-heptosyl-kdo2-lipidA | cytosol | - | unknown gene | -
LPS heptose kinase II (LPS core synthesis) | ATP + heptosyl-phospho-heptosyl-heptosyl-kdo2-lipidA => ADP + proton + phospho-heptosyl-phospho-heptosyl-heptosyl-kdo2-lipidA | cytosol | - | unknown gene | -
3-deoxy-D-manno-octulosonic acid transferase III (LPS core biosynthesis) | CMP-3-deoxy-D-manno-octulosonate + phospho-heptosyl-phospho-heptosyl-heptosyl-kdo2-lipidA => CMP + proton + kdo-phospho-heptosyl-phospho-heptosyl-heptosyl-kdo2-lipidA | cytosol | - | unknown gene | -
rhamnosyltransferase I (LPS core biosynthesis) | dTDP-L-rhamnose + kdo-phospho-heptosyl-phospho-heptosyl-heptosyl-kdo2-lipidA => dTDP + proton + inner core oligosaccharide lipid A (E coli) | cytosol | - | unknown gene | -
glucosyltransferase I (LPS core synthesis) | inner core oligosaccharide lipid A (E coli) + UDPglucose => glucosyl-inner core oligosaccharide lipid A + proton + UDP | cytosol | - | unknown gene | -
galactosyltransferase I (LPS core synthesis) | glucosyl-inner core oligosaccharide lipid A + UDPglucose => galactosyl-glucosyl-inner core oligosaccharide lipid A + proton + UDP | cytosol | - | unknown gene | -
glucosyltransferase II (LPS core synthesis) | galactosyl-glucosyl-inner core oligosaccharide lipid A + UDPglucose => glucosyl-galactosyl-glucosyl-inner core oligosaccharide lipid A + proton + UDP | cytosol | - | unknown gene | -
glucosyltransferase III (LPS core synthesis) | glucosyl-galactosyl-glucosyl-inner core oligosaccharide lipid A + UDPglucose => glucosyl-glucosyl-galactosyl-glucosyl-inner core oligosaccharide lipid A + proton + UDP | cytosol | - | unknown gene | -
heptosyltransferase IV (LPS core synthesis) | ADP-L-glycero-D-manno-heptose + glucosyl-glucosyl-galactosyl-glucosyl-inner core oligosaccharide lipid A => ADP + core oligosaccharide lipid A + proton | cytosol | 2.4.1.56 | unknown gene | -
3-deoxy-D-manno-octulosonic acid transferase | CMP-3-deoxy-D-manno-octulosonate + 2,3,23-Tetrakis(beta-hydroxymyristoyl)-D-glucosaminyl-1,6-beta-D-glucosamine 1,4-bisphosphate => CMP + proton + KDO-lipid IV(A) | cytosol | 2.4.99.12 | g.242544.CDS.2332 | -
sedoheptulose 7-phosphate isomerase (reversible) | Sedoheptulose 7-phosphate <=> D-Glycero-D-manno-heptose 7-phosphate | cytosol | - | unknown gene | -
D-glycero-D-manno-heptose 7-phosphate kinase | ATP + D-Glycero-D-manno-heptose 7-phosphate => ADP + D-Glycero-D-manno-heptose 1,7-bisphosphate + proton | cytosol | - | unknown gene | -
D-glycero-D-manno-heptose 1,7-bisphosphate phosphatase | D-Glycero-D-manno-heptose 1,7-bisphosphate + Water => D-Glycero-D-manno-heptose 1-phosphate + hydrogenphosphate | cytosol | - | unknown gene | -
D-glycero-D-manno-hepose 1-phosphate adenyltransferase | ATP + D-Glycero-D-manno-heptose 1-phosphate + proton => ADP-D-glycero-D-manno-heptose + Diphosphate | cytosol | 2.7.7.70 | unknown gene | -
ADP-D-glycero-D-manno-heptose epimerase | ADP-D-glycero-D-manno-heptose => ADP-L-glycero-D-manno-heptose | cytosol | 5.1.3.20 | g.242544.CDS.395 | -
dTDP-4-dehydrorhamnose reductase, reversible | dTDP-4-dehydro-6-deoxy-L-mannose(2-) + proton + Nicotinamide adenine dinucleotide phosphate - reduced <=> dTDP-L-rhamnose + Nicotinamide adenine dinucleotide phosphate | cytosol | - | unknown gene | -
UDP-3-O-acetylglucosamine deacetylase | Water + UDP-3-O-(3-hydroxytetradecanoyl)-N-acetylglucosamine => acetate + UDP-3-O-(3-hydroxytetradecanoyl)-D-glucosamine | cytosol | 3.5.1.108 | g.242544.CDS.2541 | -
UDP-3-O-(3-hydroxymyristoyl)glucosamine acyltransferase | (R)-3-Hydroxytetradecanoyl-[acyl-carrier protein] + UDP-3-O-(3-hydroxytetradecanoyl)-D-glucosamine => acyl carrier protein + proton + UDP-2,3-bis(3-hydroxytetradecanoyl)glucosamine | cytosol | 2.3.1.191 | g.242544.CDS.215 | -
Lipid A disaccaride synthase | 2,3-Bis(3-hydroxytetradecanoyl)-beta-D-glucosaminyl 1-phosphate + UDP-2,3-bis(3-hydroxytetradecanoyl)glucosamine => proton + Lipid A Disaccharide + UDP | cytosol | 2.4.1.182 | g.242544.CDS.5 | -
Tetraacyldisaccharide 4kinase | ATP + Lipid A Disaccharide => ADP + proton + 2,3,23-Tetrakis(beta-hydroxymyristoyl)-D-glucosaminyl-1,6-beta-D-glucosamine 1,4-bisphosphate | cytosol | 2.7.1.130 | g.242544.CDS.2331 | -
UDP-sugar hydrolase | Water + UDP-2,3-bis(3-hydroxytetradecanoyl)glucosamine => 2 proton + 2,3-Bis(3-hydroxytetradecanoyl)-beta-D-glucosaminyl 1-phosphate + UMP | cytosol | 3.6.1.54 | unknown gene | -